sf301 (PaulineGHG/aucomana): pyrimidine deoxyribonucleotides biosynthesis from CTP
Organism: an organism or community that the file does not name
6 reactions and 13 genes.

1. CTP diphosphohydrolase (RXN-12195)
   H2O + CTP → H+ + phosphate + CDP  (cytosol)
   Genes: SF2945

2. ribonucleoside-diphosphate reductase 1, beta subunit, B2 (CDPREDUCT-RXN)
   CDP + a reduced thioredoxin → dCDP + an oxidized thioredoxin + H2O  (cytosol)
   Genes: (SF2704) or (SF2316) or (SF2703) or (SF2317) or (SF2798)

3. nucleoside diphosphate kinase (DCDPKIN-RXN)
   dCDP + ATP → dCTP + ADP  (cytosol)
   Genes: SF2564

4. thymidylate synthetase (THYMIDYLATESYN-RXN)
   a 5,10-methylenetetrahydrofolate + dUMP → dTMP + a 7,8-dihydrofolate  (cytosol)
   Genes: (SF2837) or (SF3924)

5. putative thymidylate kinase (DTMPKI-RXN)
   ATP + dTMP → ADP + dTDP  (cytosol)
   Genes: (SF1102) or (SF1101) or (SF1041) or (SF1083)

6. nucleoside diphosphate kinase (DTDPKIN-RXN)
   dTDP + ATP → dTTP + ADP  (cytosol)
   Genes: SF2564